Pyruvate metabolism in an organism or community that the file does not name
Subsystem of Eubacterium rectale ERR1022318 (petemeng/metagenomics-best-practices), a genome-scale metabolic model of an organism or community that the file does not name. It holds 12 reactions and 17 genes.
The model file names no subsystems; reactions are grouped by the subsystem or pathway that their identifiers have in BiGG, VMH, KEGG or MetaCyc, so a group may be only a fragment of its pathway.

- Acetate + ATP <-> Acetyl phosphate + ADP in the cytosol. acetate kinase (EC 2.7.2.1), encoded by ERR1022318.contigs.RAST.CDS.2297.
- Acetyl-CoA + phosphate <-> Acetyl phosphate + CoA in the cytosol. phosphotransacetylase (EC 2.3.1.8), encoded by ERR1022318.contigs.RAST.CDS.2438.
- Acetate + ATP + CoA -> Acetyl-CoA + AMP + Diphosphate in the cytosol. Acetyl Coenzyme A Synthetase (EC 6.2.1.1), no gene assigned.
- Acetyl-CoA + Carboxybiotin-carboxyl-carrier protein -> Holocarboxylase (biotin covalent bound to Lys residue of apoC) + Malonyl-CoA in the cytosol. Acetyl-CoA:carbon-dioxide ligase (ADP-forming) (EC 6.4.1.2), encoded by (ERR1022318.contigs.RAST.CDS.761 or ERR1022318.contigs.RAST.CDS.1170) and (ERR1022318.contigs.RAST.CDS.761 or ERR1022318.contigs.RAST.CDS.1170).
- Acetyl-CoA + CO2 + Reduced ferredoxin <-> CoA + Oxidized ferredoxin + H+ + Pyruvate in the cytosol. Pyruvate-flavodoxin oxidoreductase (EC 1.2.7.-) (EC 1.2.7.1), encoded by ERR1022318.contigs.RAST.CDS.2319.
- CoA + Pyruvate -> Acetyl-CoA + Formate in the cytosol. pyruvate formate lyase (EC 2.3.1.54), encoded by ERR1022318.contigs.RAST.CDS.2048 or ERR1022318.contigs.RAST.CDS.2049.
- D-lactate + NAD+ <-> H+ + NADH + Pyruvate in the cytosol. D-Lactate Dehydrogenase (EC 1.1.1.28), encoded by ERR1022399.contigs.RAST.CDS.43.
- Ethanol + NAD+ <-> Acetaldehyde + H+ + NADH in the cytosol. alcohol dehydrogenase (ethanol) (EC 1.1.1.1, 1.1.1.71), encoded by ERR1022318.contigs.RAST.CDS.1257 or ERR1022318.contigs.RAST.CDS.2464 or ERR1022318.contigs.RAST.CDS.2852.
- 2 Ferricytochrome c + L-lactate -> 2 Ferrocytochrome C + 2 H+ + Pyruvate in the cytosol. L-Lactate dehydrogenase, irreversible, encoded by ERR1022318.contigs.RAST.CDS.2663 or ERR1022318.contigs.RAST.CDS.224.
- H+ + Oxaloacetate -> CO2 + Pyruvate in the cytosol. Oxaloacetate Decarboxylase (EC 1.1.1.38, 1.1.1.40, 4.1.1.-, 4.1.1.3), encoded by ERR1022318.contigs.RAST.CDS.765 or ERR1022318.contigs.RAST.CDS.763 or ERR1022318.contigs.RAST.CDS.764.
- 2 Ferricytochrome c + D-lactate -> 2 Ferrocytochrome C + 2 H+ + Pyruvate in the cytosol. D-Lactate dehydrogenase irreversible (EC 1.1.2.4, 1.1.2.5), encoded by ERR1022399.contigs.RAST.CDS.43.
- Aminoacetaldehyde + H2O + NAD+ <-> Glycine + 2 H+ + NADH in the cytosol. aldehyde dehydrogenase (aminoacetaldehyde, nad[c]) (EC 1.2.1.3), encoded by ERR1203958.contigs.RAST.CDS.2670.

Genes: ERR1022318.contigs.RAST.CDS.761, ERR1022318.contigs.RAST.CDS.1170, ERR1022318.contigs.RAST.CDS.2297, ERR1022318.contigs.RAST.CDS.1257, ERR1022318.contigs.RAST.CDS.2464, ERR1022318.contigs.RAST.CDS.2852, ERR1022318.contigs.RAST.CDS.2663, ERR1022318.contigs.RAST.CDS.224, ERR1022318.contigs.RAST.CDS.765, ERR1022318.contigs.RAST.CDS.763, ERR1022318.contigs.RAST.CDS.764, ERR1022318.contigs.RAST.CDS.2048, ERR1022318.contigs.RAST.CDS.2049, ERR1022318.contigs.RAST.CDS.2319, ERR1022318.contigs.RAST.CDS.2438, ERR1022399.contigs.RAST.CDS.43, ERR1203958.contigs.RAST.CDS.2670